unsaturated, even numbered fatty acid beta-oxidation in an organism or community that the file does not name
Subsystem of GCA_003086385 (mjrimon/Sulfolobus-panGEM), a genome-scale metabolic model of an organism or community that the file does not name. It holds 22 reactions and 2 genes.
The model file names no subsystems; reactions are grouped by the subsystem or pathway that their identifiers have in BiGG, VMH, KEGG or MetaCyc, so a group may be only a fragment of its pathway.

1. 3-Hydroxypropionyl-CoA hydro-lyase, EC 4.2.1.116
   3-Hydroxypropanoyl-CoA <-> H2O + Acrylyl-CoA  (cytosol)
   Genes: gp_WP_011278446_1 and gp_WP_011278437_1
   KEGG R03045; MetaNetX MNXR100691

2. 3-Hydroxyisopentyl-CoA hydro-lyase, EC 4.2.1.17
   3-Hydroxyisovaleryl-CoA <-> H+ + H2O + Dimethylacryloyl-CoA  (cytosol)
   Genes: gp_WP_011278446_1 and gp_WP_011278437_1
   KEGG R04137; MetaNetX MNXR97882

3. (S)-3-Hydroxydodecanoyl-CoA hydro-lyase, EC 4.2.1.74
   (S)-3-Hydroxydodecanoyl-CoA <-> H2O + (2E)-Dodecenoyl-CoA  (cytosol)
   Genes: gp_WP_011278446_1 and gp_WP_011278437_1
   KEGG R04170; MetaNetX MNXR97890

4. (2S,3S)-3-Hydroxy-2-methylbutanoyl-CoA hydro-liase, EC 4.2.1.17
   2-methyl-3-hydroxy-butyryl-CoA <-> H2O + Tiglyl-CoA  (cytosol)
   Genes: gp_WP_011278446_1 and gp_WP_011278437_1
   KEGG R04204; MetaNetX MNXR97894

5. Enoyl-CoA-hydratase-1, EC 4.2.1.17
   H+ + H2O + Tiglyl-CoA <-> 3-Hydroxy-2-methyl-butyryl-CoA  (cytosol)
   Genes: gp_WP_011278446_1 and gp_WP_011278437_1

6. (S)-3-Hydroxyisobutyryl-CoA hydro-lyase, EC 4.2.1.17
   H2O + Methacrylyl-CoA <-> (S)-3-Hydroxyisobutyryl-CoA  (cytosol)
   Genes: gp_WP_011278446_1 and gp_WP_011278437_1
   MetaNetX MNXR97885

7. (S)-3-Hydroxyhexadecanoyl-CoA hydro-lyase, EC 4.2.1.74
   (S)-3-Hydroxyhexadecanoyl-CoA <-> H2O + (2E)-Hexadecenoyl-CoA  (cytosol)
   Genes: gp_WP_011278446_1 and gp_WP_011278437_1
   KEGG R04738; MetaNetX MNXR97892

8. (S)-3-Hydroxytetradecanoyl-CoA hydro-lyase, EC 4.2.1.74
   (S)-3-Hydroxytetradecanoyl-CoA <-> H2O + (2E)-Tetradecenoyl-CoA  (cytosol)
   Genes: gp_WP_011278446_1 and gp_WP_011278437_1
   KEGG R04740; MetaNetX MNXR97891

9. (S)-Hydroxydecanoyl-CoA hydro-lyase, EC 4.2.1.74
   (S)-Hydroxydecanoyl-CoA <-> H2O + (2E)-Decenoyl-CoA  (cytosol)
   Genes: gp_WP_011278446_1 and gp_WP_011278437_1
   KEGG R04744; MetaNetX MNXR97889

10. (S)-Hydroxyoctanoyl-CoA hydro-lyase, EC 4.2.1.74
   (S)-Hydroxyoctanoyl-CoA <-> H2O + (2E)-Octenoyl-CoA  (cytosol)
   Genes: gp_WP_011278446_1 and gp_WP_011278437_1
   KEGG R04746; MetaNetX MNXR97888

11. (S)-Hydroxyhexanoyl-CoA hydro-lyase, EC 4.2.1.74
   (S)-Hydroxyhexanoyl-CoA <-> H2O + (2E)-Hexenoyl-CoA  (cytosol)
   Genes: gp_WP_011278446_1 and gp_WP_011278437_1
   KEGG R04749; MetaNetX MNXR97886

12. cis-2-Methyl-5-isopropylhexa-2,5-dienoyl-CoA hydro-lyase, EC 4.2.1.17
   H2O + cis-2-Methyl-5-isopropylhexa-2,5-dienoyl-CoA <-> 3-Hydroxy-2,6-dimethyl-5-methylene-heptanoyl-CoA  (cytosol)
   Genes: gp_WP_011278446_1 and gp_WP_011278437_1
   KEGG R06411; MetaNetX MNXR110228

13. trans-2-Methyl-5-isopropylhexa-2,5-dienoyl-CoA hydro-lyase, EC 4.2.1.17
   H2O + trans-2-Methyl-5-isopropylhexa-2,5-dienoyl-CoA <-> 3-Hydroxy-2,6-dimethyl-5-methylene-heptanoyl-CoA  (cytosol)
   Genes: gp_WP_011278446_1 and gp_WP_011278437_1
   KEGG R06412; MetaNetX MNXR110229

14. (3S)-3-hydroxyacyl-CoA hydro-lyase, EC 4.2.1.17
   H2O + 5-Carboxy-2-pentenoyl-CoA <-> H+ + (3S)-3-Hydroxyadipyl-CoA  (cytosol)
   Genes: gp_WP_011278446_1 and gp_WP_011278437_1
   MetaNetX MNXR110666

15. (3S)-3-Hydroxyacyl-CoA hydro-lyase, EC 4.2.1.74
   (S)-3-Hydroxyacyl-CoA <-> H2O + trans-2-Enoyl-CoA  (cytosol)
   Genes: gp_WP_011278446_1 and gp_WP_011278437_1
   KEGG R02685; MetaNetX MNXR107667

16. (3R)-3-Hydroxyacyl-CoA hydro-lyase, EC 4.2.1.17
   (R)-3-Hydroxyacyl-CoA <-> H2O + cis-2,3-Dehydroacyl-CoA  (cytosol)
   Genes: gp_WP_011278446_1 and gp_WP_011278437_1
   KEGG R03224; MetaNetX MNXR108030

17. rxn07679, EC 4.2.1.74
   3-Hydroxy-OPC8-CoA <-> H2O + trans-2-Enoyl-OPC8-CoA  (cytosol)
   Genes: gp_WP_011278446_1 and gp_WP_011278437_1
   KEGG R07889; MetaNetX MNXR111472

18. rxn07683, EC 4.2.1.74
   3-Hydroxy-OPC6-CoA <-> H2O + trans-2-Enoyl-OPC6-CoA  (cytosol)
   Genes: gp_WP_011278446_1 and gp_WP_011278437_1
   KEGG R07893; MetaNetX MNXR111476

19. rxn07687, EC 4.2.1.74
   3-Hydroxy-OPC4-CoA <-> H2O + trans-2-Enoyl-OPC4-CoA  (cytosol)
   Genes: gp_WP_011278446_1 and gp_WP_011278437_1
   KEGG R07897; MetaNetX MNXR111480

20. 3-hydroxy-5-methylhex-4-enoyl-CoA hydro-lyase, EC 4.2.1.17
   H2O + (2E)-5-Methylhexa-2,4-dienoyl-CoA <-> 3-Hydroxy-5-methylhex-4-enoyl-CoA  (cytosol)
   Genes: gp_WP_011278446_1 and gp_WP_011278437_1
   KEGG R08093; MetaNetX MNXR111672

21. 3-hydroxyacyl-CoA dehydratase (3-hydroxyoctadecanoyl-CoA), EC 4.2.1.17
   (S)-3-Hydroxyoctadecanoyl-CoA <-> H2O + (2E)-Octadecenoyl-CoA  (cytosol)
   Genes: gp_WP_011278446_1 and gp_WP_011278437_1

22. Enoyl-CoA hydratase, EC 4.2.1.17
   H+ + H2O + Methacrylyl-CoA <-> 3-Hydroxyisobutyryl-CoA  (cytosol)
   Genes: gp_WP_011278446_1 and gp_WP_011278437_1

Genes: gp_WP_011278446_1, gp_WP_011278437_1